Metabolic pathways - Candidatus Paracaedimonas acanthamoebae (part 2 of 3)
KEGG pathway caq01100
Organism: Candidatus Paracaedimonas acanthamoebae (Prokaryotes > Bacteria > Alphaproteobacteria > Paracaedimonas)
Derived from the reference map by orthology, which does not show that the pathway is active here.

Lysine biosynthesis, succinyl-DAP pathway, aspartate => lysine (module M00016, partly present)
(4) (2S,4S)-4-Hydroxy-2,3,4,5-tetrahydrodipicolinate <=> 2,3,4,5-Tetrahydrodipicolinate. 2,3,4,5-Tetrahydrodipicolinate + NAD+ + H2O <=> (2S,4S)-4-Hydroxy-2,3,4,5-tetrahydrodipicolinate + NADH + H+ (R04198, EC 1.17.1.8). Catalysed by 4-hydroxy-tetrahydrodipicolinate reductase: IM40_06680. Alternatively: 2,3,4,5-Tetrahydrodipicolinate + NADP+ + H2O <=> (2S,4S)-4-Hydroxy-2,3,4,5-tetrahydrodipicolinate + NADPH + H+ (R04199, EC 1.17.1.8). Catalysed by 4-hydroxy-tetrahydrodipicolinate reductase: IM40_06680.
(5) 2,3,4,5-Tetrahydrodipicolinate <=> N-Succinyl-2-L-amino-6-oxoheptanedioate. Succinyl-CoA + 2,3,4,5-Tetrahydrodipicolinate + H2O <=> CoA + N-Succinyl-2-L-amino-6-oxoheptanedioate (R04365, EC 2.3.1.117). Catalysed by 2,3,4,5-tetrahydropyridine-2,6-dicarboxylate N-succinyltransferase: IM40_01015.
(6) N-Succinyl-2-L-amino-6-oxoheptanedioate <=> N-Succinyl-LL-2,6-diaminoheptanedioate. Reaction R04475. No gene is listed for this step.
(7) N-Succinyl-LL-2,6-diaminoheptanedioate <=> LL-2,6-Diaminoheptanedioate. N-Succinyl-LL-2,6-diaminoheptanedioate + H2O <=> Succinate + LL-2,6-Diaminoheptanedioate (R02734, EC 3.5.1.18). Catalysed by succinyl-diaminopimelate desuccinylase: IM40_01010.
(8) LL-2,6-Diaminoheptanedioate <=> meso-2,6-Diaminoheptanedioate (R02735, EC 5.1.1.7). Catalysed by diaminopimelate epimerase: IM40_04110.
(9) meso-2,6-Diaminoheptanedioate <=> L-Lysine. Reaction R00451. No gene is listed for this step.

Pimeloyl-ACP biosynthesis, BioC-BioH pathway, malonyl-ACP => pimeloyl-ACP (module M00572, partly present)
(1) Malonyl-[acyl-carrier protein] <=> Malonyl-[acp] methyl ester. Reaction R09543. No gene is listed for this step.
(2) Malonyl-[acp] methyl ester <=> 3-Ketoglutaryl-[acp] methyl ester. Malonyl-[acp] methyl ester + Malonyl-[acyl-carrier protein] <=> 3-Ketoglutaryl-[acp] methyl ester + CO2 + Acyl-carrier protein (R10115, EC 2.3.1.179). Catalysed by 3-oxoacyl-[acyl-carrier-protein] synthase II: IM40_01160.
(3) 3-Ketoglutaryl-[acp] methyl ester <=> 3-Hydroxyglutaryl-[acp] methyl ester. 3-Ketoglutaryl-[acp] methyl ester + NADPH + H+ <=> 3-Hydroxyglutaryl-[acp] methyl ester + NADP+ (R10116, EC 1.1.1.100). Catalysed by 3-oxoacyl-[acyl-carrier protein] reductase: IM40_01150.
(4) 3-Hydroxyglutaryl-[acp] methyl ester <=> Enoylglutaryl-[acp] methyl ester. 3-Hydroxyglutaryl-[acp] methyl ester <=> Enoylglutaryl-[acp] methyl ester + H2O (R10117, EC 4.2.1.59). Catalysed by 3-hydroxyacyl-[acyl-carrier-protein] dehydratase: IM40_07715.
(5) Enoylglutaryl-[acp] methyl ester <=> Glutaryl-[acp] methyl ester. Enoylglutaryl-[acp] methyl ester + NADPH + H+ <=> Glutaryl-[acp] methyl ester + NADP+ (R10118, EC 1.3.1.10). Catalysed by enoyl-[acyl-carrier protein] reductase I: IM40_01805.
(6) Glutaryl-[acp] methyl ester <=> 3-Ketopimeloyl-[acp] methyl ester. Glutaryl-[acp] methyl ester + Malonyl-[acyl-carrier protein] <=> 3-Ketopimeloyl-[acp] methyl ester + CO2 + Acyl-carrier protein (R10119, EC 2.3.1.179). Catalysed by 3-oxoacyl-[acyl-carrier-protein] synthase II: IM40_01160.
(7) 3-Ketopimeloyl-[acp] methyl ester <=> 3-Hydroxypimeloyl-[acp] methyl ester. 3-Ketopimeloyl-[acp] methyl ester + NADPH + H+ <=> 3-Hydroxypimeloyl-[acp] methyl ester + NADP+ (R10120, EC 1.1.1.100). Catalysed by 3-oxoacyl-[acyl-carrier protein] reductase: IM40_01150.
(8) 3-Hydroxypimeloyl-[acp] methyl ester <=> Enoylpimeloyl-[acp] methyl ester. 3-Hydroxypimeloyl-[acp] methyl ester <=> Enoylpimeloyl-[acp] methyl ester + H2O (R10121, EC 4.2.1.59). Catalysed by 3-hydroxyacyl-[acyl-carrier-protein] dehydratase: IM40_07715.
(9) Enoylpimeloyl-[acp] methyl ester <=> Pimeloyl-[acyl-carrier protein] methyl ester. Enoylpimeloyl-[acp] methyl ester + NADPH + H+ <=> Pimeloyl-[acyl-carrier protein] methyl ester + NADP+ (R10122, EC 1.3.1.10). Catalysed by enoyl-[acyl-carrier protein] reductase I: IM40_01805.
(10) Pimeloyl-[acyl-carrier protein] methyl ester <=> Pimeloyl-[acyl-carrier protein]. Reaction R09725. No gene is listed for this step.

Heme biosynthesis, plants and bacteria, glutamate => heme (module M00121, partly present)
(1) L-Glutamate <=> L-Glutamyl-tRNA(Glu). tRNA(Glu) + L-Glutamate + ATP <=> L-Glutamyl-tRNA(Glu) + Diphosphate + AMP (R05578, EC 6.1.1.17). Catalysed by glutamyl-tRNA synthetase: IM40_04030, IM40_05475.
(2) L-Glutamyl-tRNA(Glu) <=> (S)-4-Amino-5-oxopentanoate. Reaction R04109. No gene is listed for this step.
(3) (S)-4-Amino-5-oxopentanoate <=> 5-Aminolevulinate. Reaction R02272. No gene is listed for this step.
(4) 5-Aminolevulinate <=> Porphobilinogen. 2 5-Aminolevulinate <=> Porphobilinogen + 2 H2O (R00036, EC 4.2.1.24). Catalysed by porphobilinogen synthase: IM40_02900.
(5) Porphobilinogen <=> Hydroxymethylbilane. Reaction R00084. No gene is listed for this step.
(6) Hydroxymethylbilane <=> Uroporphyrinogen III. Hydroxymethylbilane <=> Uroporphyrinogen III + H2O (R03165, EC 4.2.1.75). Catalysed by uroporphyrinogen-III synthase: IM40_03290.
(7) Uroporphyrinogen III <=> Coproporphyrinogen III. Uroporphyrinogen III <=> Coproporphyrinogen III + 4 CO2 (R03197, EC 4.1.1.37). Catalysed by uroporphyrinogen decarboxylase: IM40_09035.
(8) Coproporphyrinogen III <=> Protoporphyrinogen IX. Coproporphyrinogen III + Oxygen <=> Protoporphyrinogen IX + 2 CO2 + 2 H2O (R03220, EC 1.3.3.3). Catalysed by coproporphyrinogen III oxidase: IM40_01095.
(9) Protoporphyrinogen IX <=> Protoporphyrin. Protoporphyrinogen IX + 3 Acceptor <=> Protoporphyrin + 3 Reduced acceptor (R12605, EC 1.3.99.-). Catalysed by protoporphyrinogen IX oxidase: IM40_09025.
(10) Protoporphyrin <=> Heme. Protoporphyrin + Fe2+ <=> Heme + 2 H+ (R00310, EC 4.98.1.1). Catalysed by protoporphyrin/coproporphyrin ferrochelatase: IM40_09030.

Ubiquinone biosynthesis, prokaryotes, chorismate (+ polyprenyl-PP) => ubiquinol (module M00117, partly present)
(1) Chorismate <=> 4-Hydroxybenzoate. Reaction R01302. No gene is listed for this step.
(2) 4-Hydroxybenzoate + all-trans-Polyprenyl diphosphate <=> 4-Hydroxy-3-polyprenylbenzoate. all-trans-Polyprenyl diphosphate + 4-Hydroxybenzoate <=> 4-Hydroxy-3-polyprenylbenzoate + Diphosphate (R05000, EC 2.5.1.39). Catalysed by 4-hydroxybenzoate polyprenyltransferase: IM40_03655.
(3) 4-Hydroxy-3-polyprenylbenzoate <=> 2-Polyprenylphenol. Reaction R04985. No gene is listed for this step.
(4) 2-Polyprenylphenol <=> 2-Polyprenyl-6-hydroxyphenol. Reaction R08768. No gene is listed for this step.
(5) 2-Polyprenyl-6-hydroxyphenol <=> 2-Polyprenyl-6-methoxyphenol. 2-Polyprenyl-6-hydroxyphenol + S-Adenosyl-L-methionine <=> 2-Polyprenyl-6-methoxyphenol + S-Adenosyl-L-homocysteine (R08769, EC 2.1.1.222). Catalysed by 2-polyprenyl-6-hydroxyphenyl methylase / 3-demethylubiquinone-9 3-methyltransferase: IM40_07165.
(6) 2-Polyprenyl-6-methoxyphenol <=> 2-Methoxy-6-all-trans-polyprenyl-1,4-benzoquinol. 2-Polyprenyl-6-methoxyphenol + Oxygen <=> 2-Methoxy-6-all-trans-polyprenyl-1,4-benzoquinol + H2O (R12658, EC 1.14.13.-). Catalysed by 2-octaprenyl-6-methoxyphenol hydroxylase: IM40_07055.
(7) 2-Methoxy-6-all-trans-polyprenyl-1,4-benzoquinol <=> 5-Methoxy-2-methyl-3-(all-trans-polyprenyl)benzene-1,4-diol. S-Adenosyl-L-methionine + 2-Methoxy-6-all-trans-polyprenyl-1,4-benzoquinol <=> S-Adenosyl-L-homocysteine + 5-Methoxy-2-methyl-3-(all-trans-polyprenyl)benzene-1,4-diol (R09737, EC 2.1.1.201). Catalysed by demethylmenaquinone methyltransferase / 2-methoxy-6-polyprenyl-1,4-benzoquinol methylase: ubiE (IM40_00710).
(8) 5-Methoxy-2-methyl-3-(all-trans-polyprenyl)benzene-1,4-diol <=> 3-Demethylubiquinol. 5-Methoxy-2-methyl-3-(all-trans-polyprenyl)benzene-1,4-diol + Reduced acceptor + Oxygen <=> 3-Demethylubiquinol + Acceptor + H2O (R12067, EC 1.14.99.60). Catalysed by 3-demethoxyubiquinol 3-hydroxylase: IM40_00520.
(9) 3-Demethylubiquinol <=> Ubiquinol. S-Adenosyl-L-methionine + 3-Demethylubiquinol <=> S-Adenosyl-L-homocysteine + Ubiquinol (R12657, EC 2.1.1.64). Catalysed by 2-polyprenyl-6-hydroxyphenyl methylase / 3-demethylubiquinone-9 3-methyltransferase: IM40_07165.

UDP-MurNAc biosynthesis, Fru-6P => UDP-MurNAc (module M00995, partly present)
(1) D-Fructose 6-phosphate <=> D-Glucosamine 6-phosphate. Reaction R00768 (IM40_04905), as in step 1 of module M00909.
(2) D-Glucosamine 6-phosphate <=> alpha-D-Glucosamine 1-phosphate. Reaction R02060 (IM40_01855), as in step 2 of module M00909.
(3) alpha-D-Glucosamine 1-phosphate <=> N-Acetyl-alpha-D-glucosamine 1-phosphate. Reaction R05332 (IM40_04910), as in step 3 of module M00909.
(4) N-Acetyl-alpha-D-glucosamine 1-phosphate <=> UDP-N-acetyl-alpha-D-glucosamine. Reaction R00416 (IM40_04910), as in step 4 of module M00909.
(5) UDP-N-acetyl-alpha-D-glucosamine <=> UDP-N-acetyl-3-(1-carboxyvinyl)-D-glucosamine. Reaction R00660. No gene is listed for this step.
(6) UDP-N-acetyl-3-(1-carboxyvinyl)-D-glucosamine <=> UDP-N-acetylmuramate. UDP-N-acetylmuramate + NAD+ <=> UDP-N-acetyl-3-(1-carboxyvinyl)-D-glucosamine + NADH + H+ (R03191, EC 1.3.1.98). Catalysed by UDP-N-acetylmuramate dehydrogenase: IM40_02860. Alternatively: UDP-N-acetylmuramate + NADP+ <=> UDP-N-acetyl-3-(1-carboxyvinyl)-D-glucosamine + NADPH + H+ (R03192, EC 1.3.1.98). Catalysed by UDP-N-acetylmuramate dehydrogenase: IM40_02860.

Guanine ribonucleotide biosynthesis, IMP => GDP,GTP (module M00050, partly present)
(1) IMP <=> Xanthosine 5'-phosphate. Reaction R01130. No gene is listed for this step.
(2) Xanthosine 5'-phosphate <=> GMP. ATP + Xanthosine 5'-phosphate + Ammonia <=> AMP + Diphosphate + GMP (R01230, EC 6.3.5.2). Catalysed by GMP synthase (glutamine-hydrolysing): IM40_06665. Alternatively: ATP + Xanthosine 5'-phosphate + L-Glutamine + H2O <=> AMP + Diphosphate + GMP + L-Glutamate (R01231, EC 6.3.5.2). Catalysed by GMP synthase (glutamine-hydrolysing): IM40_06665.
(3) GMP <=> GDP. ATP + GMP <=> ADP + GDP (R00332, EC 2.7.4.8). Catalysed by guanylate kinase: IM40_00325.
(4) GDP <=> GTP. ATP + GDP <=> ADP + GTP (R00330, EC 2.7.4.6). Catalysed by nucleoside-diphosphate kinase: ndk.

Pyrimidine ribonucleotide biosynthesis, UMP => UDP/UTP,CDP/CTP (module M00052, partly present)
(1) UMP <=> UDP. Reaction R00158. No gene is listed for this step.
(2) UDP <=> UTP. ATP + UDP <=> ADP + UTP (R00156, EC 2.7.4.6). Catalysed by nucleoside-diphosphate kinase: ndk.
(3) UTP <=> CTP. ATP + UTP + Ammonia <=> ADP + Orthophosphate + CTP (R00571, EC 6.3.4.2). Catalysed by CTP synthase: IM40_03145. Alternatively: ATP + UTP + L-Glutamine + H2O <=> ADP + Orthophosphate + CTP + L-Glutamate (R00573, EC 6.3.4.2). Catalysed by CTP synthase: IM40_03145.
(4) CTP <=> CDP. ATP + CDP <=> ADP + CTP (R00570, EC 2.7.4.6). Catalysed by nucleoside-diphosphate kinase: ndk.

ADP-LDmanHep biosynthesis, sedoheptulose-7P => ADP-LDmanHep (module M00064, partly present)
(1) Sedoheptulose 7-phosphate <=> D-glycero-beta-D-manno-Heptose 7-phosphate (R05645, EC 5.3.1.28). Catalysed by D-sedoheptulose 7-phosphate isomerase: IM40_08750.
(2) D-glycero-beta-D-manno-Heptose 7-phosphate <=> D-glycero-beta-D-manno-Heptose 1,7-bisphosphate. ATP + D-glycero-beta-D-manno-Heptose 7-phosphate <=> ADP + D-glycero-beta-D-manno-Heptose 1,7-bisphosphate (R05646, EC 2.7.1.167). Catalysed by D-beta-D-heptose 7-phosphate kinase / D-beta-D-heptose 1-phosphate adenosyltransferase: IM40_08755.
(3) D-glycero-beta-D-manno-Heptose 1,7-bisphosphate <=> D-glycero-beta-D-manno-Heptose 1-phosphate. Reaction R05647. No gene is listed for this step.
(4) D-glycero-beta-D-manno-Heptose 1-phosphate <=> ADP-D-glycero-beta-D-manno-heptose. ATP + D-glycero-beta-D-manno-Heptose 1-phosphate <=> Diphosphate + ADP-D-glycero-beta-D-manno-heptose (R05644, EC 2.7.7.70). Catalysed by D-beta-D-heptose 7-phosphate kinase / D-beta-D-heptose 1-phosphate adenosyltransferase: IM40_08755.
(5) ADP-D-glycero-beta-D-manno-heptose <=> ADP-L-glycero-beta-D-manno-heptose (R05176, EC 5.1.3.20). Catalysed by ADP-L-glycero-D-manno-heptose 6-epimerase: IM40_05050.

Adenine ribonucleotide degradation, AMP => Urate (module M00958, partly present)
(1) AMP <=> IMP. Reaction R00181. No gene is listed for this step.
(2) IMP <=> Inosine. IMP + H2O <=> Inosine + Orthophosphate (R01126, EC 3.1.3.5). Catalysed by 5'/3'-nucleotidase: IM40_07615.
(3) From the substrate of step 1: AMP <=> Adenosine. AMP + H2O <=> Adenosine + Orthophosphate (R00183, EC 3.1.3.5). Catalysed by 5'/3'-nucleotidase: IM40_07615.
(4) Adenosine <=> Inosine. Adenosine + H2O <=> Inosine + Ammonia (R01560, EC 3.5.4.4). Catalysed by purine-nucleoside/S-methyl-5'-thioadenosine phosphorylase / adenosine deaminase: IM40_05065.
(5) Inosine <=> Hypoxanthine. Inosine + Orthophosphate <=> Hypoxanthine + alpha-D-Ribose 1-phosphate (R01863, EC 2.4.2.1). Catalysed by purine-nucleoside/S-methyl-5'-thioadenosine phosphorylase / adenosine deaminase: IM40_05065.
(6) Hypoxanthine <=> Xanthine. Reaction R01768 or R01769. No gene is listed for this step.
(7) Xanthine <=> Urate. Reaction R02103 or R02107. No gene is listed for this step.

CMP-KDO biosynthesis, ribulose-5P => CMP-KDO (module M00063, partly present)
(1) D-Ribulose 5-phosphate <=> D-Arabinose 5-phosphate. D-Arabinose 5-phosphate <=> D-Ribulose 5-phosphate (R01530, EC 5.3.1.13). Catalysed by arabinose-5-phosphate isomerase: IM40_00295.
(2) D-Arabinose 5-phosphate <=> 3-Deoxy-D-manno-octulosonate 8-phosphate. 3-Deoxy-D-manno-octulosonate 8-phosphate + Orthophosphate <=> Phosphoenolpyruvate + D-Arabinose 5-phosphate + H2O (R03254, EC 2.5.1.55). Catalysed by 2-dehydro-3-deoxyphosphooctonate aldolase (KDO 8-P synthase): IM40_03150.
(3) 3-Deoxy-D-manno-octulosonate 8-phosphate <=> 3-Deoxy-D-manno-octulosonate. Reaction R03350. No gene is listed for this step.
(4) 3-Deoxy-D-manno-octulosonate <=> CMP-3-deoxy-D-manno-octulosonate. CTP + 3-Deoxy-D-manno-octulosonate <=> Diphosphate + CMP-3-deoxy-D-manno-octulosonate (R03351, EC 2.7.7.38). Catalysed by 3-deoxy-manno-octulosonate cytidylyltransferase (CMP-KDO synthetase): IM40_04405.

C1-unit interconversion, prokaryotes (module M00140, partly present)
(1) Tetrahydrofolate <=> 5,10-Methylenetetrahydrofolate. 5,10-Methylenetetrahydrofolate + Glycine + H2O <=> Tetrahydrofolate + L-Serine (R00945, EC 2.1.2.1). Catalysed by glycine hydroxymethyltransferase: glyA (IM40_03325).
(2) 5,10-Methylenetetrahydrofolate <=> 5,10-Methenyltetrahydrofolate. 5,10-Methylenetetrahydrofolate + NADP+ <=> 5,10-Methenyltetrahydrofolate + NADPH (R01220, EC 1.5.1.5). Catalysed by methylenetetrahydrofolate dehydrogenase (NADP+) / methenyltetrahydrofolate cyclohydrolase: IM40_00110.
(3) 5,10-Methenyltetrahydrofolate <=> 10-Formyltetrahydrofolate. 5,10-Methenyltetrahydrofolate + H2O <=> 10-Formyltetrahydrofolate + H+ (R01655, EC 3.5.4.9). Catalysed by methylenetetrahydrofolate dehydrogenase (NADP+) / methenyltetrahydrofolate cyclohydrolase: IM40_00110.
(4) 10-Formyltetrahydrofolate <=> Tetrahydrofolate. Reaction R00943. No gene is listed for this step.

Coenzyme A biosynthesis, pantothenate => CoA (module M00120, partly present)
(1) Pantothenate <=> D-4'-Phosphopantothenate. ATP + Pantothenate <=> ADP + D-4'-Phosphopantothenate (R03018, EC 2.7.1.33). Catalysed by type III pantothenate kinase: IM40_05285.
(2) D-4'-Phosphopantothenate <=> (R)-4'-Phosphopantothenoyl-L-cysteine. Reaction R04230 or R04231. No gene is listed for this step.
(3) (R)-4'-Phosphopantothenoyl-L-cysteine <=> Pantetheine 4'-phosphate. Reaction R03269. No gene is listed for this step.
(4) Pantetheine 4'-phosphate <=> Dephospho-CoA. ATP + Pantetheine 4'-phosphate <=> Diphosphate + Dephospho-CoA (R03035, EC 2.7.7.3). Catalysed by pantetheine-phosphate adenylyltransferase: IM40_02930.
(5) Dephospho-CoA <=> CoA. ATP + Dephospho-CoA <=> ADP + CoA (R00130, EC 2.7.1.24). Catalysed by dephospho-CoA kinase: IM40_09050.

Adenine ribonucleotide biosynthesis, IMP => ADP,ATP (module M00049, partly present)
(1) IMP <=> N6-(1,2-Dicarboxyethyl)-AMP. Reaction R01135. No gene is listed for this step.
(2) N6-(1,2-Dicarboxyethyl)-AMP <=> AMP. Reaction R01083. No gene is listed for this step.
(3) AMP <=> ADP. ATP + AMP <=> 2 ADP (R00127, EC 2.7.4.3). Catalysed by adenylate kinase: IM40_02125.
(4) ADP <=> ATP. ATP + NDP <=> ADP + Nucleoside triphosphate (R00331, EC 2.7.4.6). Catalysed by nucleoside-diphosphate kinase: ndk.

Phosphatidylethanolamine (PE) biosynthesis, PA => PS => PE (module M00093, partly present)
(1) Phosphatidate <=> CDP-diacylglycerol. Reaction R01799. No gene is listed for this step.
(2) CDP-diacylglycerol <=> Phosphatidylserine. CDP-diacylglycerol + L-Serine <=> CMP + Phosphatidylserine (R01800, EC 2.7.8.8). Catalysed by CDP-diacylglycerol---serine O-phosphatidyltransferase: IM40_00045.
(3) Phosphatidylserine <=> Phosphatidylethanolamine. Phosphatidylserine <=> Phosphatidylethanolamine + CO2 (R02055, EC 4.1.1.65). Catalysed by phosphatidylserine decarboxylase: IM40_00040.

Guanine ribonucleotide degradation, GMP => Urate (module M00959, partly present)
(1) GMP <=> Guanosine. GMP + H2O <=> Guanosine + Orthophosphate (R01227, EC 3.1.3.5). Catalysed by 5'/3'-nucleotidase: IM40_07615.
(2) Guanosine <=> Guanine. Guanosine + Orthophosphate <=> Guanine + alpha-D-Ribose 1-phosphate (R02147, EC 2.4.2.1). Catalysed by purine-nucleoside/S-methyl-5'-thioadenosine phosphorylase / adenosine deaminase: IM40_05065.
(3) Guanine <=> Xanthine. Reaction R01676. No gene is listed for this step.
(4) Xanthine <=> Urate. Reaction R02103 or R02107. No gene is listed for this step.

Further reactions
- (S)-3-Hydroxyhexadecanoyl-CoA <=> 3-Oxopalmitoyl-CoA. (S)-3-Hydroxyhexadecanoyl-CoA + NAD+ <=> 3-Oxopalmitoyl-CoA + NADH + H+ (R04737, EC 1.1.1.35). Catalysed by 3-hydroxyacyl-CoA dehydrogenase: IM40_00480.
- 3-Oxopalmitoyl-CoA <=> Tetradecanoyl-CoA + Acetyl-CoA. Tetradecanoyl-CoA + Acetyl-CoA <=> CoA + 3-Oxopalmitoyl-CoA (R03991, EC 2.3.1.16). Catalysed by acetyl-CoA acyltransferase: IM40_00475.
- (S)-3-Hydroxytetradecanoyl-CoA <=> 3-Oxotetradecanoyl-CoA. (S)-3-Hydroxytetradecanoyl-CoA + NAD+ <=> 3-Oxotetradecanoyl-CoA + NADH (R04739, EC 1.1.1.35). Catalysed by 3-hydroxyacyl-CoA dehydrogenase: IM40_00480.
- 3-Oxotetradecanoyl-CoA <=> Lauroyl-CoA + Acetyl-CoA. Lauroyl-CoA + Acetyl-CoA <=> CoA + 3-Oxotetradecanoyl-CoA (R03858, EC 2.3.1.16). Catalysed by acetyl-CoA acyltransferase: IM40_00475.
- (S)-3-Hydroxydodecanoyl-CoA <=> 3-Oxododecanoyl-CoA. (S)-3-Hydroxydodecanoyl-CoA + NAD+ <=> 3-Oxododecanoyl-CoA + NADH + H+ (R04741, EC 1.1.1.35). Catalysed by 3-hydroxyacyl-CoA dehydrogenase: IM40_00480.
- 3-Oxododecanoyl-CoA <=> Decanoyl-CoA + Acetyl-CoA. Decanoyl-CoA + Acetyl-CoA <=> CoA + 3-Oxododecanoyl-CoA (R04742, EC 2.3.1.16). Catalysed by acetyl-CoA acyltransferase: IM40_00475.
- (S)-Hydroxydecanoyl-CoA <=> 3-Oxodecanoyl-CoA. (S)-Hydroxydecanoyl-CoA + NAD+ <=> 3-Oxodecanoyl-CoA + NADH + H+ (R04743, EC 1.1.1.35). Catalysed by 3-hydroxyacyl-CoA dehydrogenase: IM40_00480.
- 3-Oxodecanoyl-CoA <=> Octanoyl-CoA + Acetyl-CoA. Octanoyl-CoA + Acetyl-CoA <=> CoA + 3-Oxodecanoyl-CoA (R03778, EC 2.3.1.16). Catalysed by acetyl-CoA acyltransferase: IM40_00475.
- (S)-3-Hydroxyoctanoyl-CoA <=> 3-Oxooctanoyl-CoA. (S)-3-Hydroxyoctanoyl-CoA + NAD+ <=> 3-Oxooctanoyl-CoA + NADH + H+ (R04745, EC 1.1.1.35). Catalysed by 3-hydroxyacyl-CoA dehydrogenase: IM40_00480.
- 3-Oxooctanoyl-CoA <=> Hexanoyl-CoA + Acetyl-CoA. Hexanoyl-CoA + Acetyl-CoA <=> CoA + 3-Oxooctanoyl-CoA (R04747, EC 2.3.1.16). Catalysed by acetyl-CoA acyltransferase: IM40_00475.
- (S)-Hydroxyhexanoyl-CoA <=> 3-Oxohexanoyl-CoA. (S)-Hydroxyhexanoyl-CoA + NAD+ <=> 3-Oxohexanoyl-CoA + NADH + H+ (R04748, EC 1.1.1.35). Catalysed by 3-hydroxyacyl-CoA dehydrogenase: IM40_00480.
- 3-Oxohexanoyl-CoA <=> Butanoyl-CoA + Acetyl-CoA. Acetyl-CoA + Butanoyl-CoA <=> CoA + 3-Oxohexanoyl-CoA (R01177, EC 2.3.1.16, 2.3.1.9). Catalysed by acetyl-CoA C-acetyltransferase: IM40_05760; acetyl-CoA acyltransferase: IM40_00475.
- (S)-3-Hydroxybutanoyl-CoA <=> Acetoacetyl-CoA. (S)-3-Hydroxybutanoyl-CoA + NAD+ <=> Acetoacetyl-CoA + NADH + H+ (R01975, EC 1.1.1.35). Catalysed by 3-hydroxyacyl-CoA dehydrogenase: IM40_00480.
- Acetoacetyl-CoA <=> Acetyl-CoA. 2 Acetyl-CoA <=> CoA + Acetoacetyl-CoA (R00238, EC 2.3.1.16, 2.3.1.9). Catalysed by acetyl-CoA C-acetyltransferase: IM40_05760; acetyl-CoA acyltransferase: IM40_00475.
- 3-Oxopropanoate <=> 3-Hydroxypropanoate. 3-Hydroxypropanoate + NADP+ <=> 3-Oxopropanoate + NADPH + H+ (R09289, EC 1.1.1.-). Catalysed by 3-hydroxypropanoate dehydrogenase: IM40_05135.
- 3-Oxo-OPC8-CoA <=> OPC6-CoA. OPC6-CoA + Acetyl-CoA <=> CoA + 3-Oxo-OPC8-CoA (R07891, EC 2.3.1.16). Catalysed by acetyl-CoA acyltransferase: IM40_00475.
- 3-Oxo-OPC6-CoA <=> OPC4-CoA. OPC4-CoA + Acetyl-CoA <=> CoA + 3-Oxo-OPC6-CoA (R07895, EC 2.3.1.16). Catalysed by acetyl-CoA acyltransferase: IM40_00475.
- 3-Oxo-OPC4-CoA <=> (+)-7-Isojasmonic acid CoA. (+)-7-Isojasmonic acid CoA + Acetyl-CoA <=> CoA + 3-Oxo-OPC4-CoA (R07899, EC 2.3.1.16). Catalysed by acetyl-CoA acyltransferase: IM40_00475.
- Acetoacetyl-CoA <=> (R)-3-Hydroxybutanoyl-CoA. (R)-3-Hydroxybutanoyl-CoA + NADP+ <=> Acetoacetyl-CoA + NADPH + H+ (R01977, EC 1.1.1.36). Catalysed by acetoacetyl-CoA reductase: IM40_05110.
- 5'-Methylthioadenosine <=> S-Methyl-5-thio-D-ribose 1-phosphate. 5'-Methylthioadenosine + Orthophosphate <=> Adenine + S-Methyl-5-thio-D-ribose 1-phosphate (R01402, EC 2.4.2.28). Catalysed by purine-nucleoside/S-methyl-5'-thioadenosine phosphorylase / adenosine deaminase: IM40_05065.
- alpha-D-Glucose 6-phosphate <=> beta-D-Glucose 6-phosphate (R02739, EC 5.3.1.9). Catalysed by glucose-6-phosphate isomerase: IM40_00930.
- Glycine <=> Ammonia. Glycine + Tetrahydrofolate + NAD+ <=> 5,10-Methylenetetrahydrofolate + Ammonia + CO2 + NADH + H+ (R01221, EC 1.4.1.27). Catalysed by dihydrolipoyl dehydrogenase: IM40_06310, IM40_07210.
- Demethylmenaquinol <=> Menaquinol. Demethylmenaquinol + S-Adenosyl-L-methionine <=> Menaquinol + S-Adenosyl-L-homocysteine (R09736, EC 2.1.1.163). Catalysed by demethylmenaquinone methyltransferase / 2-methoxy-6-polyprenyl-1,4-benzoquinol methylase: ubiE.
- Cob(II)yrinate a,c diamide <=> Adenosyl cobyrinate a,c diamide. 2 ATP + 2 Cob(II)yrinate a,c diamide + [Reduced NADPH---hemoprotein reductase] <=> 2 Triphosphate + 2 Adenosyl cobyrinate a,c diamide + [Oxidized NADPH---hemoprotein reductase] (R12184, EC 2.5.1.17). Catalysed by cob(I)alamin adenosyltransferase: IM40_00515.
- 3-Oxoadipyl-CoA <=> Succinyl-CoA. Succinyl-CoA + Acetyl-CoA <=> CoA + 3-Oxoadipyl-CoA (R00829, EC 2.3.1.16). Catalysed by acetyl-CoA acyltransferase: IM40_00475.
- Coproporphyrin III <=> Fe-coproporphyrin III. Fe-coproporphyrin III + 2 H+ <=> Coproporphyrin III + Fe2+ (R11329, EC 4.99.1.9). Catalysed by protoporphyrin/coproporphyrin ferrochelatase: IM40_09030.
- (Z)-But-2-ene-1,2,3-tricarboxylate <=> (2S,3R)-3-Hydroxybutane-1,2,3-tricarboxylate. (2S,3R)-3-Hydroxybutane-1,2,3-tricarboxylate <=> (Z)-But-2-ene-1,2,3-tricarboxylate + H2O (R04425, EC 4.2.1.99). Catalysed by aconitate hydratase A / 2-methylisocitrate dehydratase: IM40_07660.
- Oxaloacetate <=> L-Aspartate. L-Aspartate + 2-Oxoglutarate <=> Oxaloacetate + L-Glutamate (R00355, EC 2.6.1.1). Catalysed by aspartate aminotransferase: IM40_08660.
- Glycine <=> 5-Aminolevulinate. Succinyl-CoA + Glycine <=> 5-Aminolevulinate + CoA + CO2 (R00830, EC 2.3.1.37). Catalysed by 5-aminolevulinate synthase: IM40_08980.
- Anthraniloyl-CoA <=> 2-Methylquinolin-4-ol. Anthraniloyl-CoA + 2 Malonyl-CoA <=> 2-Methylquinolin-4-ol + 3 CO2 + 3 CoA (R12049, EC 2.3.1.-). Catalysed by acyl carrier protein: IM40_01155.
- Shikimate <=> Shikimate 3-phosphate. ATP + Shikimate <=> ADP + Shikimate 3-phosphate (R02412, EC 2.7.1.71). Catalysed by shikimate kinase: IM40_04045.
- Acetate <=> Acetyl-CoA. ATP + Acetate + CoA <=> AMP + Diphosphate + Acetyl-CoA (R00235, EC 6.2.1.1). Catalysed by acetyl-CoA synthetase: IM40_03180.
- D-Glucose 1-phosphate <=> UDP-glucose. UTP + D-Glucose 1-phosphate <=> Diphosphate + UDP-glucose (R00289, EC 2.7.7.9). Catalysed by UTP--glucose-1-phosphate uridylyltransferase: IM40_04075.
- 2-Oxo-3-hydroxy-4-phosphobutanoate <=> O-Phospho-4-hydroxy-L-threonine. O-Phospho-4-hydroxy-L-threonine + 2-Oxoglutarate <=> 2-Oxo-3-hydroxy-4-phosphobutanoate + L-Glutamate (R05085, EC 2.6.1.52). Catalysed by phosphoserine aminotransferase: IM40_04165.
- (2R)-3-Sulfolactate <=> 3-Sulfopyruvate. (2R)-3-Sulfolactate + NAD+ <=> 3-Sulfopyruvate + NADH + H+ (R07136, EC 1.1.1.37). Catalysed by malate dehydrogenase: IM40_07240.
- L-Tyrosine <=> 3-(4-Hydroxyphenyl)pyruvate. L-Tyrosine + 2-Oxoglutarate <=> 3-(4-Hydroxyphenyl)pyruvate + L-Glutamate (R00734, EC 2.6.1.1). Catalysed by aspartate aminotransferase: IM40_08660.
- Acetoacetate <=> (R)-3-Hydroxybutanoate. (R)-3-Hydroxybutanoate + NAD+ <=> Acetoacetate + NADH + H+ (R01361, EC 1.1.1.30). Catalysed by 3-hydroxybutyrate dehydrogenase: IM40_07690.
- 1-Dephospho-KDO2-lipid A <=> 1-PEtN-KDO2-lipid A. Phosphatidylethanolamine + 1-Dephospho-KDO2-lipid A <=> Diacylglycerol + 1-PEtN-KDO2-lipid A (R12202, EC 2.7.8.43). Catalysed by lipid A ethanolaminephosphotransferase: IM40_08985.
- UDP-N-acetyl-alpha-D-glucosamine <=> UDP-N-acetyl-2-amino-2-deoxy-D-glucuronate. UDP-N-acetyl-alpha-D-glucosamine + 2 NAD+ + H2O <=> UDP-N-acetyl-2-amino-2-deoxy-D-glucuronate + 2 NADH + 2 H+ (R00421, EC 1.1.1.136). Catalysed by UDP-N-acetyl-D-glucosamine dehydrogenase: IM40_00075.
- UDP-2-acetamido-2-deoxy-alpha-D-ribo-hex-3-uluronate <=> UDP-2-acetamido-3-amino-2,3-dideoxy-alpha-D-glucuronate. UDP-2-acetamido-2-deoxy-alpha-D-ribo-hex-3-uluronate + L-Glutamate <=> UDP-2-acetamido-3-amino-2,3-dideoxy-alpha-D-glucuronate + 2-Oxoglutarate (R10141, EC 2.6.1.98). Catalysed by UDP-2-acetamido-2-deoxy-ribo-hexuluronate aminotransferase: IM40_00085.
- 1D-myo-Inositol 3-phosphate <=> myo-Inositol. 1D-myo-Inositol 3-phosphate + H2O <=> myo-Inositol + Orthophosphate (R01187, EC 3.1.3.25). Catalysed by myo-inositol-1(or 4)-monophosphatase: IM40_08895.
- (S)-Malate <=> Pyruvate + CO2. (S)-Malate + NADP+ <=> Pyruvate + CO2 + NADPH + H+ (R00216, EC 1.1.1.40). Catalysed by malate dehydrogenase (oxaloacetate-decarboxylating)(NADP+): IM40_05750.
- Dihydrolipoylprotein <=> Lipoylprotein. Dihydrolipoylprotein + NAD+ <=> Lipoylprotein + NADH + H+ (R03815, EC 1.8.1.4). Catalysed by dihydrolipoyl dehydrogenase: IM40_06310, IM40_07210.
- 1-Acyl-sn-glycerol 3-phosphate <=> Phosphatidate. Phosphatidate + CoA <=> 1-Acyl-sn-glycerol 3-phosphate + Acyl-CoA (R02241, EC 2.3.1.51). Catalysed by 1-acyl-sn-glycerol-3-phosphate acyltransferase: IM40_07140.
- Sedoheptulose 7-phosphate <=> D-glycero-alpha-D-manno-Heptose 7-phosphate (R09769, EC 5.3.1.28). Catalysed by D-sedoheptulose 7-phosphate isomerase: IM40_08750.
- 3-(Methylthio)propanoyl-CoA <=> 3-(Methylthio)acryloyl-CoA. 3-(Methylthio)propanoyl-CoA + Acceptor <=> 3-(Methylthio)acryloyl-CoA + Reduced acceptor (R11130, EC 1.3.99.41). Catalysed by 3-(methylsulfanyl)propanoyl-CoA dehydrogenase: IM40_00485.
- 3-Phosphonooxypyruvate <=> O-Phospho-L-serine. O-Phospho-L-serine + 2-Oxoglutarate <=> 3-Phosphonooxypyruvate + L-Glutamate (R04173, EC 2.6.1.52). Catalysed by phosphoserine aminotransferase: IM40_04165.
- Phenylpyruvate <=> L-Phenylalanine. L-Phenylalanine + 2-Oxoglutarate <=> Phenylpyruvate + L-Glutamate (R00694, EC 2.6.1.1). Catalysed by aspartate aminotransferase: IM40_08660.
- gamma-L-Glutamyl-L-cysteine <=> Glutathione. ATP + gamma-L-Glutamyl-L-cysteine + Glycine <=> ADP + Orthophosphate + Glutathione (R00497, EC 6.3.2.3). Catalysed by glutathione synthase: IM40_09165.
- Hexadecanoic acid <=> Palmitoyl-CoA. ATP + Hexadecanoic acid + CoA <=> AMP + Palmitoyl-CoA + Diphosphate (R01280, EC 6.2.1.3). Catalysed by long-chain-fatty-acid---CoA ligase: IM40_00470.
- Ubiquinone + NADH + H+ => Ubiquinol + NAD+. Ubiquinone + NADH + H+ + 4 H+ <=> Ubiquinol + NAD+ + 4 H+ (R11945, EC 7.1.1.2). Catalysed by NADH-quinone oxidoreductase subunit A: IM40_07260; NADH-quinone oxidoreductase subunit B: IM40_07265; NADH-quinone oxidoreductase subunit C: IM40_07270; NADH-quinone oxidoreductase subunit D: IM40_07275; NADH-quinone oxidoreductase subunit F: IM40_07285; NADH-quinone oxidoreductase subunit G: IM40_07290; NADH-quinone oxidoreductase subunit H: IM40_07295; NADH-quinone oxidoreductase subunit I: IM40_07300; NADH-quinone oxidoreductase subunit J: IM40_05315; NADH-quinone oxidoreductase subunit K: IM40_05310; NADH-quinone oxidoreductase subunit L: IM40_05305; NADH-quinone oxidoreductase subunit M: IM40_05300; NADH-quinone oxidoreductase subunit N: IM40_05295; NADH dehydrogenase (ubiquinone) flavoprotein 2: IM40_07280.
- D-Ribose 5-phosphate <=> 5-Phospho-alpha-D-ribose 1-diphosphate. ATP + D-Ribose 5-phosphate <=> AMP + 5-Phospho-alpha-D-ribose 1-diphosphate (R01049, EC 2.7.6.1). Catalysed by ribose-phosphate pyrophosphokinase: IM40_03275.
- 2-Oxoadipate <=> Glutaryl-CoA. 2-Oxoadipate + CoA + NAD+ <=> Glutaryl-CoA + CO2 + NADH + H+ (R01933, EC 1.2.1.-). Catalysed by dihydrolipoyl dehydrogenase: IM40_06310, IM40_07210; 2-oxoglutarate dehydrogenase E2 component (dihydrolipoamide succinyltransferase): IM40_07215.
